Organism: Bos taurus
Category: Metabolic
Propagated by homology from PW039294

Description
A triglyceride (TG, triacylglycerol, TAG, or triacylglyceride) is an ester derived from glycerol and three fatty acids. Triglycerides are the main constituents of body fat in humans and other animals, as well as vegetable fat. They are also present in the blood to enable the bidirectional transference of adipose fat and blood glucose from the liver, and are a major component of human skin oils. (Wikipedia) De novo biosynthesis of triglycerides is also known as the phosphatidic acid pathway, and it is mainly associated with the liver and adipose tissue. All membrane-localized enzymes are coloured dark green in the image. First, dihydroxyacetone phosphate (or glycerone phosphate) from glycolysis is used by the cytosolic enzyme glycerol-3-phosphate dehydrogenase [NAD(+)] to synthesize sn-glycerol 3-phosphate. Second, the mitochondrial outer membrane enzyme glycerol-3-phosphate acyltransferase esterifies an acyl-group to the sn-1 position of sn-glycerol 3-phosphate to form 1-acyl-sn-glycerol 3-phosphate (lysophosphatidic acid or LPA). The next three steps are localized to the endoplasmic reticulum membrane. The enzyme 1-acyl-sn-glycerol-3-phosphate acyltransferase converts LPA into phosphatidic acid (1,2-diacyl-sn-glycerol 3-phosphate) by esterifying an acyl-group to the sn-2 position of the glycerol backbone. Next, magnesium-dependent phosphatidate phosphatase catalyzes the conversion of phosphatidic acid into diacylglycerol. Last, the enzyme diacylglycerol O-acyltransferase synthesizes triacylglycerol from diacylglycerol and a fatty acyl-CoA.

Proteins
Glycerol-3-phosphate dehydrogenase [NAD(+)], cytoplasmic (GPD1, Q5EA88)

Metabolites
Anteisoheneicosanoyl-CoA; Coenzyme A; DG(a-21:0/i-12:0/0:0); Dihydroxyacetone phosphate; Glycerol 3-phosphate; Hydrogen Ion; Isododecanoyl-CoA; LysoPA(a-21:0/0:0); NAD; NADH; PA(a-21:0/i-12:0); Phosphate; Tetradecanoyl-CoA ; TG(a-21:0/i-12:0/14:0); Water

Reactions among these elements
1. Dihydroxyacetone phosphate + NADH => Glycerol 3-phosphate + NAD; catalyst: Glycerol-3-phosphate dehydrogenase [NAD(+)], cytoplasmic (GPD1)
2. Anteisoheneicosanoyl-CoA + Glycerol 3-phosphate => Coenzyme A + LysoPA(a-21:0/0:0); catalyst: Glycerol-3-phosphate acyltransferase (GNPAT)
3. LysoPA(a-21:0/0:0) + Isododecanoyl-CoA => Coenzyme A + PA(a-21:0/i-12:0); catalyst: 1-Acyl-sn-glycerol-3-phosphate acyltransferase (AGPAT1)
4. PA(a-21:0/i-12:0) + Water => DG(a-21:0/i-12:0/0:0) + Phosphate; catalyst: Phosphatidate phosphatase
5. DG(a-21:0/i-12:0/0:0) + Tetradecanoyl-CoA  => TG(a-21:0/i-12:0/14:0) + Coenzyme A; catalyst: Diacylglycerol O-acyltransferase

Pathway: De Novo Triacylglycerol Biosynthesis TG(a-21:0/i-12:0/14:0) (PW164418)